SRR9206512.asm1 (Gibbons-Lab/2021_microbiome_course_data): Threonine and Lysine Metabolism
Organism: an organism or community that the file does not name
16 reactions and 23 genes.
The model file names no subsystems; reactions are grouped by the subsystem or pathway that their identifiers have in BiGG, VMH, KEGG or MetaCyc, so a group may be only a fragment of its pathway.

1. Aspartate kinase (ASPK), EC 2.7.2.4
   L-Aspartate + ATP <=> 4-Phospho-L-aspartate + ADP  (cytosol)
   Genes: k141_110_22 or k141_187_42
   Rhea 23776, 23777; KEGG R00480; MetaNetX MNXR96085

2. Aspartate-semialdehyde dehydrogenase (ASAD), EC 1.2.1.11
   L-Aspartate 4-semialdehyde + NADP+ + Phosphate <=> 4-Phospho-L-aspartate + H+ + NADPH  (cytosol)
   Genes: k141_112_56
   Rhea 24284, 24285; KEGG R02291; MetaNetX MNXR96039

3. L-allo-threonine dehydrogenase (ATHRDHr), EC 1.1.1.381
   L-Allo-threonine + NADP+ <=> L-2-Amino-3-oxobutanoate + H+ + NADPH  (cytosol)
   Genes: k141_161_9
   Rhea 30055, 30056; KEGG R10851; MetaNetX MNXR96121

4. Homoserine dehydrogenase (NADPH) (HSDy), EC 1.1.1.3
   L-Homoserine + NADP+ <=> L-Aspartate 4-semialdehyde + H+ + NADPH  (cytosol)
   Genes: k141_187_42
   Rhea 15761, 15762; KEGG R01775; MetaNetX MNXR100734

5. Dihydrodipicolinate synthase (DHDPS)
   L-Aspartate 4-semialdehyde + Pyruvate => 2,3-Dihydrodipicolinate + 2 H2O + H+  (cytosol)
   Genes: k141_19_31
   Rhea 14845, 14846; MetaNetX MNXR125801

6. Dihydrodipicolinate reductase (NADPH) (DHDPRy), EC 1.3.1.26
   2,3-Dihydrodipicolinate + H+ + NADPH => NADP+ + 2,3,4,5-Tetrahydrodipicolinate  (cytosol)
   Genes: k141_13_8
   MetaNetX MNXR134418

7. Tetrahydrodipicolinate succinylase (THDPS), EC 2.3.1.117
   H2O + Succinyl-CoA + 2,3,4,5-Tetrahydrodipicolinate => CoA + N-Succinyl-2-L-amino-6-oxoheptanedioate  (cytosol)
   Genes: k141_110_124 or k141_43_46
   Rhea 17325, 17326; KEGG R04365; MetaNetX MNXR104806

8. Succinyldiaminopimelate transaminase (SDPTA), EC 2.6.1.17
   2-Oxoglutarate + N-Succinyl-LL-2,6-diaminoheptanedioate <=> L-Glutamate + N-Succinyl-2-L-amino-6-oxoheptanedioate  (cytosol)
   Genes: k141_130_47 or k141_187_31 or k141_187_59 or k141_220_80 or k141_56_76 or k141_70_58
   Rhea 11960, 11961; KEGG R04475; MetaNetX MNXR104301

9. Phospho-L-threonine phosphatase (periplasmic) (PTHRpp), EC 3.1.3
   H2O + L-Threonine O-3-phosphate => Phosphate + L-Threonine  (periplasm)
   Genes: k141_112_12
   Rhea 30579, 30580; MetaNetX MNXR103332

10. Succinyl-diaminopimelate desuccinylase (SDPDS), EC 3.5.1.18
   H2O + N-Succinyl-LL-2,6-diaminoheptanedioate => LL-2,6-Diaminoheptanedioate + Succinate  (cytosol)
   Genes: k141_118_20
   Rhea 22608, 22609; KEGG R02734; MetaNetX MNXR104300

11. Diaminopimelate epimerase (DAPE), EC 5.1.1.7
   LL-2,6-Diaminoheptanedioate <=> Meso-2,6-Diaminoheptanedioate  (cytosol)
   Genes: k141_43_17
   Rhea 15393, 15394; KEGG R02735; MetaNetX MNXR97143

12. Diaminopimelate decarboxylase (DAPDC), EC 4.1.1.20
   Meso-2,6-Diaminoheptanedioate + H+ => CO2 + L-Lysine  (cytosol)
   Genes: k141_110_21
   Rhea 15101, 15102; KEGG R00451; MetaNetX MNXR97141

13. Lysine decarboxylase (LYSDC), EC 4.1.1.18
   H+ + L-Lysine => 1,5-Diaminopentane + CO2  (cytosol)
   Genes: k141_177_111
   Rhea 22352, 22353; KEGG R00462; MetaNetX MNXR101256

14. L-allo-Threonine Aldolase (THRA2)
   L-Allo-threonine => Acetaldehyde + Glycine  (cytosol)
   Genes: k141_30_10 or k141_92_9

15. Threonine synthase (THRS), EC 4.2.3.1
   H2O + O-Phospho-L-homoserine => Phosphate + L-Threonine  (cytosol)
   Genes: k141_187_44
   Rhea 10840, 10841; KEGG R01466; MetaNetX MNXR104846

16. Threonine aldolase (THRA), EC 4.1.2.48, 4.1.2.5
   L-Threonine => Acetaldehyde + Glycine  (cytosol)
   Genes: k141_166_34 or k141_30_10 or k141_92_9
   Rhea 19625, 19626; KEGG R00751; MetaNetX MNXR104833

Genes: k141_112_56, k141_110_22, k141_187_42, k141_161_9, k141_110_21, k141_43_17, k141_13_8, k141_19_31, k141_177_111, k141_112_12, k141_118_20, k141_130_47, k141_187_31, k141_187_59, k141_220_80, k141_56_76, k141_70_58, k141_110_124, k141_43_46, k141_166_34, k141_30_10, k141_92_9, k141_187_44